TCA cycle in an organism or community that the file does not name
Subsystem of SRR9205629.asm1 (Gibbons-Lab/2021_microbiome_course_data), a genome-scale metabolic model of an organism or community that the file does not name. It holds 5 reactions and 10 genes.
The model file names no subsystems; reactions are grouped by the subsystem or pathway that their identifiers have in BiGG, VMH, KEGG or MetaCyc, so a group may be only a fragment of its pathway.

1. FRD5, EC 1.3.99.1
   Fumarate + Menaquinol 6 → Menaquinone 6 + Succinate  (cytosol)

2. 2-oxoglutarate synthase (rev) (OOR3r), EC 1.2.7.3
   2-Oxoglutarate + CoA + Oxidized ferredoxin → H+ + CO2 + Reduced ferredoxin + Succinyl-CoA  (cytosol)
   Genes: k141_86_21 and k141_86_22

3. Pyruvate carboxylase (PC), EC 6.4.1.1
   ATP + Bicarbonate + Pyruvate → ADP + H+ + Oxaloacetate + Phosphate  (cytosol)
   Genes: k141_17_116 or k141_23_312 or k141_68_213 or (k141_17_116 and k141_23_313) or (k141_23_312 and k141_68_212)

4. Pyruvate dehydrogenase (dihydrolipoamide dehydrogenase) reversible (PDHcr), EC 1.8.1.4
   Dihydrolipoamide + NAD+ → H+ + Lipoamide + NADH  (cytosol)
   Genes: k141_15_64 or k141_67_45 or k141_68_218

5. Oxoglutarate dehydrogenase (lipoamide) (AKGDa), EC 1.2.4.2
   2-Oxoglutarate + H+ + Lipoamide ⇌ CO2 + S Succinyldihydrolipoamide  (cytosol)